Inorganic Ion Transport and Metabolism in Prochlorococcus marinus str. MIT 9312
Subsystem of KBase model GCF_000012645.1, a genome-scale metabolic model of Prochlorococcus marinus str. MIT 9312. It holds 5 reactions and 8 genes.
The model file names no subsystems; reactions are grouped by the subsystem or pathway that their identifiers have in BiGG, VMH, KEGG or MetaCyc, so a group may be only a fragment of its pathway.

reaction | equation | compartment | EC | gene rule | PMID
Cadmium-translocating P-type ATPase | H2O [cytosol] + ATP [cytosol] + Cd2+ [cytosol] → ADP [cytosol] + Phosphate [cytosol] + H+ [cytosol] + Cd2+ [extracellular space] | several | 3.6.3.3, 3.6.3.46, 3.A.3.-.- | PMT9312_RS00675 | -
phosphate-transporting ATPase | H2O [cytosol] + ATP [cytosol] + Phosphate [extracellular space] ⇌ ADP [cytosol] + 2 Phosphate [cytosol] + H+ [cytosol] | several | 3.6.3.27, 3.A.1.7.-, 7.3.2.1 | PMT9312_RS03750 and PMT9312_RS03740 and PMT9312_RS03710 and PMT9312_RS03745 | -
zinc transport via ABC system | H2O [cytosol] + ATP [cytosol] + Zn2+ [extracellular space] → ADP [cytosol] + Phosphate [cytosol] + Zn2+ [cytosol] + H+ [cytosol] | several | 3.A.1.15.-, 7.2.2.s | PMT9312_RS05365 and PMT9312_RS05370 and PMT9312_RS05355 | -
ATP phosphohydrolase (ferric-ion-transporting) | H2O [cytosol] + ATP [cytosol] + fe3 [extracellular space] → ADP [cytosol] + Phosphate [cytosol] + H+ [cytosol] + fe3 [cytosol] | several | 3.6.3.30, 7.2.2.e | - | -
Mercury (Hg+2) ABC transporter | H2O [cytosol] + ATP [cytosol] + Hg2+ [cytosol] → ADP [cytosol] + Phosphate [cytosol] + H+ [cytosol] + Hg2+ [extracellular space] | several | - | PMT9312_RS00675 | -

Genes: PMT9312_RS00675, PMT9312_RS03750, PMT9312_RS03740, PMT9312_RS03710, PMT9312_RS03745, PMT9312_RS05365, PMT9312_RS05370, PMT9312_RS05355